AGORA2 Streptococcus agalactiae GB00247: Galactose metabolism
Organism: Streptococcus agalactiae GB00247
8 reactions and 14 genes.

- 2-Dehydro-3-deoxy-D-galactonate 6-phosphate ⇌ Glyceraldehyde 3-phosphate + Pyruvate in the cytosol. 2-dehydro-3-deoxy-6-phosphogalactonate aldolase (EC 4.1.2.21), encoded by folB or SAG0321_RS113820.
- D-Tagatose 1,6-biphosphate ⇌ Dihydroxyacetone phosphate + Glyceraldehyde 3-phosphate in the cytosol. Tagatose-bisphosphate aldolase (EC 4.1.2.40), encoded by SAG0321_RS111000.
- 6-Phospho-D-galactose ⇌ D-Tagatose 6-phosphate in the cytosol. galactose-6-phosphate isomerase (EC 5.3.1.26), encoded by SAG0321_RS111015 or SAG0321_RS111010.
- ATP + D-Galactose → ADP + D-galactopyranose 1-phosphate + H+ in the cytosol. Galactokinase (EC 2.7.1.6), encoded by WP_000136464.1 or SAG0321_RS119140.
- D-galactopyranose 1-phosphate + H+ + UTP ⇌ Diphosphate + UDP-D-galactose(2-) in the cytosol. Galactose-1-Phosphate Uridylyltransferase (EC 2.7.7.10, 2.7.7.64), encoded by WP_000978441.1 or SAG0321_RS114615 or SAG0321_RS119145.
- UDPglucose ⇌ UDP-D-galactose(2-) in the cytosol. UDPglucose 4-Epimerase (EC 5.1.3.2), encoded by SAG0321_RS110975 or SAG0321_RS119150.
- D-galactopyranose 1-phosphate + UDPglucose ⇌ D-Glucose 1-phosphate + UDP-D-galactose(2-) in the cytosol. UDPglucose-Hexose-1-Phosphate Uridylyltransferase (EC 2.7.7.12), no gene assigned.
- D-Glucose 1-phosphate + H+ + UTP ⇌ Diphosphate + UDPglucose in the cytosol. UTP-Glucose-1-Phosphate Uridylyltransferase (EC 2.7.7.9), encoded by galU or SAG0321_RS114205.

Genes: folB, SAG0321_RS113820, SAG0321_RS111015, SAG0321_RS111010, WP_000136464.1, SAG0321_RS119140, WP_000978441.1, SAG0321_RS114615, SAG0321_RS119145, galU, SAG0321_RS114205, SAG0321_RS111000, SAG0321_RS110975, SAG0321_RS119150